A KEGG organism pathway
Organism: Hydrogenophaga sp. ANAO-22 (Prokaryotes > Bacteria > Betaproteobacteria > Hydrogenophaga)
Genes are placed on KEGG's reference pathway by orthology. The organism may not use every step.

## Reactions
Salicylate => 2,5-Dihydroxybenzoate. Salicylate + NADH + Oxygen + H+ <=> 2,5-Dihydroxybenzoate + NAD+ + H2O (R07709, EC 1.14.13.172). Catalysed by salicylate 5-hydroxylase large subunit: ABSY19_04230; salicylate 5-hydroxylase small subunit: ABSY19_04225.
Salicylate => 2,5-Dihydroxybenzoate. Salicylate + NADPH + Oxygen + H+ <=> 2,5-Dihydroxybenzoate + NADP+ + H2O (R07710, EC 1.14.13.172). Catalysed by salicylate 5-hydroxylase large subunit: ABSY19_04230; salicylate 5-hydroxylase small subunit: ABSY19_04225.
1-Hydroxymethylnaphthalene => 1-Naphthaldehyde. 1-Hydroxymethylnaphthalene + NAD+ <=> 1-Naphthaldehyde + NADH + H+ (R06917, EC 1.1.1.1). Catalysed by S-(hydroxymethyl)glutathione dehydrogenase / alcohol dehydrogenase: ABSY19_05795, ABSY19_10440, ABSY19_21980.
(2-Naphthyl)methanol => 2-Naphthaldehyde. (2-Naphthyl)methanol + NAD+ <=> 2-Naphthaldehyde + NADH + H+ (R06927, EC 1.1.1.1). Catalysed by S-(hydroxymethyl)glutathione dehydrogenase / alcohol dehydrogenase: ABSY19_05795, ABSY19_10440, ABSY19_21980.

## Other genes on the map
ABSY19_14645

This pathway is Naphthalene degradation - Hydrogenophaga sp. ANAO-22.
KEGG pathway hyda00626
Class: Metabolism > Xenobiotics biodegradation and metabolism
